AGORA2 Flavonifractor plautii ATCC 29863: Arginine and proline metabolism
Organism: Flavonifractor plautii ATCC 29863
19 reactions and 21 genes.

1. 5-deoxyadenosine nuclosidase
   5-Deoxyadenosine + H2O → 5-deoxyribose + Adenine  (cytosol)

2. acetylornithine transaminase, EC 2.6.1.11
   N(2)-acetyl-L-ornithine + 2-Oxoglutarate ⇌ 2-acetamido-5-oxopentanoate + L-glutamate  (cytosol)
   Genes: 411475.3.588_7.peg

3. glutamate 5-kinase, EC 2.7.2.11
   ATP + L-glutamate → ADP + L-Glutamate 5-phosphate  (cytosol)
   Genes: 411475.3.3251.peg

4. Glutamate-5-semialdehyde dehydrogenase, reversible, EC 1.2.1.41
   L-Glutamate 5-phosphate + H+ + NADPH ⇌ L-Glutamate 5-semialdehyde + NADP+ + phosphate  (cytosol)
   Genes: 411475.3.3250.peg

5. ornithine transacetylase, EC 2.3.1.35
   N(2)-acetyl-L-ornithine + L-glutamate ⇌ N-acetyl-L-glutamate(2-) + Ornithine  (cytosol)
   Genes: 411475.3.1323_17.peg

6. acetylglutamate kinase, EC 2.7.2.8
   N-acetyl-L-glutamate(2-) + ATP → N-acetyl-L-gamma-glutamyl phosphate(3-) + ADP  (cytosol)
   Genes: 411475.3.587_19_1.peg

7. arginine decarboxylase, EC 4.1.1.19
   L-arginine + H+ → agmatinium(2+) + CO2  (cytosol)
   Genes: g.26645.CDS.1980

8. agmatinase, EC 3.5.3.11
   agmatinium(2+) + H2O → Putrescine + Urea  (cytosol)
   Genes: g.26645.CDS.3341 or g.26645.CDS.952

9. urease, EC 3.5.1.5
   H2O + 2 H+ + Urea → CO2 + 2 Ammonium  (cytosol)
   Genes: g.26645.CDS.780

10. Carbamate kinase
   ATP + CO2 + Ammonium → ADP + Carbamoyl phosphate + 2 H+  (cytosol)
   Genes: g.26645.CDS.1361

11. L-Erythro-4-Hydroxyglutamate:2-Oxoglutarate Aminotransferase, EC 2.6.1.1
   2-Oxoglutarate + erythro-4-hydroxy-L-glutamate(1-) → 4-hydroxy-2-oxoglutarate(2-) + L-glutamate  (cytosol)
   Genes: g.26645.CDS.1438 or g.26645.CDS.3368 or g.26645.CDS.1729 or g.26645.CDS.900

12. 2-dehydro-3-deoxy-phosphogluconate aldolase, EC 4.1.2.14
   4-hydroxy-2-oxoglutarate(2-) ⇌ glyoxylate + Pyruvate  (cytosol)
   Genes: ((g.26645.CDS.1839 or g.26645.CDS.3180) and (g.26645.CDS.1839 or g.26645.CDS.3180)) or (g.26645.CDS.1839 or g.26645.CDS.3180)

13. gamma-glutamyl-gamma aminobutyric acid dehydrogenase, EC 1.2.1.-
   gamma-glutamyl-gamma-butyraldehyde + H2O + NADP+ ⇌ gamma-glutamyl-gamma aminobutyric acid + 2 H+ + NADPH  (cytosol)
   Genes: g.26645.CDS.67

14. Gamma-glutamyl-gamma aminobutyric acid dehydrogenase, NAD, EC 1.2.1.-
   gamma-glutamyl-gamma-butyraldehyde + H2O + NAD+ ⇌ gamma-glutamyl-gamma aminobutyric acid + 2 H+ + NADH  (cytosol)
   Genes: g.26645.CDS.67

15. methylthioadenosine nucleosidase, EC 3.2.2.16
   5-Methylthioadenosine + H2O → 5-Methylthio-D-ribose + Adenine  (cytosol)
   Genes: g.26645.CDS.1856 and g.26645.CDS.1856

16. 5-methylthioribose kinase, EC 2.7.1.100
   5-Methylthio-D-ribose + ATP → 5-Methylthio-5-deoxy-D-ribose 1-phosphate + ADP + H+  (cytosol)
   Genes: g.26645.CDS.2953

17. 5-Methylthioribose-1-Phosphate Isomerase, EC 5.3.1.23
   5-Methylthio-5-deoxy-D-ribose 1-phosphate ⇌ 5-Methylthio-5-deoxy-D-ribulose 1-phosphate  (cytosol)
   Genes: g.26645.CDS.3414

18. L-ProlineNADP+ 5-oxidoreductase, EC 1.5.1.2
   NADP+ + L-proline ⇌ 1-Pyrroline-5-carboxylate + 2 H+ + NADPH  (cytosol)
   Genes: g.26645.CDS.3532

19. L-ProlineNAD+ 5-Oxidoreductase, EC 1.5.1.2, 1.5.99.8
   NAD+ + L-proline → 1-Pyrroline-5-carboxylate + 2 H+ + NADH  (cytosol)
   Genes: g.26645.CDS.3532

Genes: 411475.3.587_19_1.peg, 411475.3.588_7.peg, g.26645.CDS.3341, g.26645.CDS.952, g.26645.CDS.1980, g.26645.CDS.1361, g.26645.CDS.1839, g.26645.CDS.3180, g.26645.CDS.1438, g.26645.CDS.3368, g.26645.CDS.1729, g.26645.CDS.900, 411475.3.3250.peg, g.26645.CDS.67, 411475.3.3251.peg, g.26645.CDS.1856, g.26645.CDS.3414, g.26645.CDS.2953, 411475.3.1323_17.peg, g.26645.CDS.3532, g.26645.CDS.780